Citric acid cycle in Stoquefichus massiliensis AP9
Subsystem of AGORA 1.03 Stoquefichus massiliensis AP9, a genome-scale metabolic model of Stoquefichus massiliensis AP9. It holds 13 reactions and 9 genes.

reaction | equation | compartment | EC | gene rule | PMID
Aconitase | Citrate ⇌ Isocitrate | cytosol | 4.2.1.3 | unknown gene and g.208018.CDS.223 and unknown genes | -
aconitase (half-reaction B, Isocitrate hydro-lyase) | cis-Aconitate + Water ⇌ Isocitrate | cytosol | 4.2.1.3 | unknown gene and g.208018.CDS.223 | -
isocitrate dehydrogenase NAD | Isocitrate + Nicotinamide adenine dinucleotide ⇌ 2-Oxoglutarate + carbon dioxide + Nicotinamide adenine dinucleotide - reduced | cytosol | 1.1.1.286, 1.1.1.41 | g.208018.CDS.2 | -
aconitase (half-reaction A, Citrate hydro-lyase) | Citrate ⇌ cis-Aconitate + Water | cytosol | 4.2.1.3 | unknown gene and g.208018.CDS.223 | -
Oxaloacetate synthase, reversible | Citrate + Coenzyme A + proton ⇌ Acetyl-CoA + Water + Oxaloacetate | cytosol | - | g.208018.CDS.294 or g.208018.CDS.1028 | -
ITP oxaloacetate carboxy lyase adding ITP phosphoenolpyruvate forming, irreversible | ITP(3-) + Oxaloacetate → carbon dioxide + IDP(3-) + Phosphoenolpyruvate | cytosol | - | g.208018.CDS.761 | -
phosphoenolpyruvate carboxykinase | ATP + Oxaloacetate ⇌ ADP + carbon dioxide + Phosphoenolpyruvate | cytosol | - | g.208018.CDS.1605 | -
fumarate reductase | Fumarate + Menaquinol 8 → Menaquinone 8 + Succinate | cytosol | - | unknown genes and g.208018.CDS.45 and unknown genes | -
succinate dehydrogenase | Flavin adenine dinucleotide oxidized + Succinate ⇌ Flavin adenine dinucleotide reduced + Fumarate | cytosol | 1.3.5.1 | g.208018.CDS.45 | -
fumarate reductase | 2-Demethylmenaquinol 8 + Fumarate → 2-Demethylmenaquinone 8 + Succinate | cytosol | 1.3.99.1 | unknown genes and g.208018.CDS.45 and unknown genes | -
succinate dehydrogenase (irreversible) | Ubiquinone-8 + Succinate → Fumarate + Ubiquinol-8 | cytosol | - | g.208018.CDS.45 and unknown genes | -
fumarate reductase | Fumarate + Ubiquinol-8 → Ubiquinone-8 + Succinate | cytosol | - | - | -
Fumarase | Fumarate + Water ⇌ (S)-malate(2-) | cytosol | 4.2.1.2 | g.208018.CDS.1593 or g.208018.CDS.1782 | -